Reactions with no subsystem in Acinetobacter baumannii AB 909 02 7
Subsystem of AGORA2 Acinetobacter baumannii AB 909 02 7, a genome-scale metabolic model of Acinetobacter baumannii AB 909 02 7, version 2.01. It holds 19 reactions and 7 genes.

- ADP [cytosol] + 4 H+ [periplasm] + phosphate [cytosol] → ATP [cytosol] + H2O [cytosol] + 3 H+ [cytosol]. ATP synthase (four protons for one ATP), periplasmatic, no gene assigned.
- 2 H+ [cytosol] + 0.5 O2 [cytosol] + Ubiquinol-8 [cytosol] → H2O [cytosol] + 2 H+ [periplasm] + Ubiquinone-8 [cytosol]. cytochrome oxidase bd (ubiquinol-8: 2 protons), periplasmatic, no gene assigned.
- Reduced FMN + Isethionic acid + O2 → FMN + glycolaldehyde + H2O + H+ + Sulfite in the cytosol. FMNH2-dependent monooxygenase (EC 1.14.14.5), encoded by B766_RS0102375. MetaNetX MNXR82815.
- Reduced FMN + methanesulfonate + O2 → formaldehyde + FMN + H2O + H+ + Sulfite in the cytosol. FMNH2-dependent monooxygenase (methanesulfonate) (EC 1.14.14.34, 1.14.14.5, 1.14.14.), encoded by B766_RS0102375. MetaNetX MNXR82816.
- ethanesulfonate + Reduced FMN + O2 → Acetaldehyde + FMN + H2O + H+ + Sulfite in the cytosol. FMNH2-dependent monooxygenase (ethanesulfonate), encoded by B766_RS0102375. MetaNetX MNXR82817.
- butanesulfonate + Reduced FMN + O2 → Butanal + FMN + H2O + H+ + Sulfite in the cytosol. FMNH2-dependent monooxygenase (butanesulfonate) (EC 1.14.14.5), encoded by B766_RS0102375. MetaNetX MNXR82818.
- Reduced FMN + hexanesulfonate + O2 → FMN + H2O + H+ + hexanal + Sulfite in the cytosol. FMN-dependent monooxygenase (hexanesulfonate), encoded by B766_RS0102375. MetaNetX MNXR94327.
- Reduced FMN + O2 + sulfoacetate → FMN + glyoxylate + H2O + H+ + Sulfite in the cytosol. FMNH2-dependent monooxygenase (sulfoacetate), encoded by B766_RS0102375. MetaNetX MNXR82820.
- Reduced ferredoxin + NADP+ ⇌ Oxidized ferredoxin + H+ + NADPH in the cytosol. ferredoxin oxidoreductase (EC 1.18.1.2), encoded by B766_RS0117470 or B766_RS0116370. MetaNetX MNXR2293.
- Hydrogen [cytosol] + 2 H+ [cytosol] + Ubiquinone-8 [cytosol] → 2 H+ [periplasm] + Ubiquinol-8 [cytosol]. hydrogenase (ubiquinone-8: 2 protons), periplasmatic, no gene assigned.
- H+ + NADH + Ubiquinone-8 → NAD+ + Ubiquinol-8 in the cytosol. NADH dehydrogenase (ubiquinone-8 ) (EC 1.6.5.3), encoded by B766_RS0113600 or B766_RS0115735. MetaNetX MNXR83430.
- 4.5 H+ [cytosol] + NADH [cytosol] + Ubiquinone-8 [cytosol] → 3.5 H+ [periplasm] + NAD+ [cytosol] + Ubiquinol-8 [cytosol]. NADH dehydrogenase (ubiquinone-8 & 3.5 protons), periplasmatic, no gene assigned.
- 2-Demethylmenaquinone 8 + H+ + NADH → 2-Demethylmenaquinol 8 + NAD+ in the cytosol. NADH dehydrogenase (demethylmenaquinone-8 & 0 protons) (EC 1.6.5.3), encoded by B766_RS0115735 or B766_RS0113600. MetaNetX MNXR26765.
- 5 H+ + 3 NADH + Nitrite → 2 H2O + 3 NAD+ + Ammonium in the cytosol. nitrite Reductase (NADH) (EC 1.7.1.15), encoded by 1221270.3.2448_49.peg or 1221270.3.2449_49.peg. MetaNetX MNXR83471.
- 5 H+ + 3 NADPH + Nitrite → 2 H2O + 3 NADP+ + Ammonium in the cytosol. Nitrite reductase (NADP) (EC 1.7.1.4), encoded by 1221270.3.2448_49.peg or 1221270.3.2449_49.peg. MetaNetX MNXR83472.
- 4 H+ [cytosol] + Menaquinol 8 [cytosol] + 0.5 O2 [cytosol] → H2O [cytosol] + 4 H+ [periplasm] + Menaquinone 8 [cytosol]. Cytochrome oxidase, proton pump (Menaquinol), periplasmatic, no gene assigned.
- H+ + Menaquinone 8 + NADH → Menaquinol 8 + NAD+ in the cytosol. NADH dehydrogenase (menaquinone-8 & 0 protons) (EC 1.6.5.3), encoded by B766_RS0115735 or B766_RS0113600. MetaNetX MNXR83428.
- 2 H+ [cytosol] + Menaquinol 8 [cytosol] + 0.5 O2 [cytosol] → H2O [cytosol] + 2 H+ [periplasm] + Menaquinone 8 [cytosol]. cytochrome oxidase bd (menaquinol-8: 2 protons), periplasmatic, no gene assigned.
- 0.0030965 10-Formyltetrahydrofolate + 0.0030965 2-Demethylmenaquinone 8 + 0.0030965 5-Methyltetrahydrofolate + 0.0030965 acyl carrier protein + 0.025011 Peptidoglycan polymer (n subunits) + 0.0030965 Adenosylcobalamin + 0.42793 L-alanine + 0.0030965 S-Adenosyl-L-methionine + 0.2467 L-arginine + 0.20083 L-asparagine + 0.20083 L-aspartate + 40.1102 ATP + 0.0030965 calcium(2+) + 0.0030965 Chloride + 0.010648 cardiolipin (tetraoctadecanoyl, n-C18:0) + 0.010648 cardiolipin (14-methyl-hexadecanoyl, anteiso-C17) + 0.010648 cardiolipin (15-methyl-hexadecanoyl, iso-C17) + 0.0030965 CoA + 0.0030965 Co2+ + 0.025011 core oligosaccharide lipid A + 0.084104 CTP + 0.0030965 Cu2+ + 0.076147 L-cysteine + 0.019579 dATP + 0.012465 dCTP + 0.012465 dGTP + DNA replication + 0.02504 dTDP-L-rhamnose + 0.019579 dTTP + 0.0030965 FAD + 0.0030965 Fe2+ + 0.0030965 Fe3+ + 0.21909 L-glutamine + 0.21909 L-glutamate + 0.50987 Glycine + 0.0030965 Reduced glutathione + 0.13541 GTP + 35.5403 H2O + 0.079264 L-histidine + 0.2418 L-isoleucine + 0.0030965 potassium + 0.02504 KDO(2)-lipid IV(A) with laurate + 0.37539 L-leucine + 0.28544 L-lysine + 0.1278 L-methionine + 0.0030965 magnesium + 0.0030965 Mn2+ + 0.0030965 Menaquinone 8 + 0.0030965 NAD+ + 0.0030965 NADP+ + 0.010648 phosphatidylethanolamine (dioctadecanoyl, n-C18:0) + 0.010648 Phosphatidylethanolamine (14-methyl-hexadecanoyl, anteiso-C17) + 0.010648 Phosphatidylethanolamine (15-methyl-hexadecanoyl, iso-C17) + 0.010648 Phosphatidylglycerol (dioctadecanoyl, n-C18:0) + 0.010648 Phosphatidylglycerol (14-methyl-hexadecanoyl, anteiso-C17) + 0.010648 Phosphatidylglycerol (15-methyl-hexadecanoyl, iso-C17) + 0.15452 L-phenylalanine + 0.0030965 Protoheme + 0.18435 L-proline + Protein biosynthesis + 0.0030965 Putrescine + 0.0030965 Pyridoxal 5-phosphate + 0.0030965 Ubiquinone-8 + 0.0030965 Riboflavin + RNA transcription + 0.17946 L-serine + 0.0030965 Siroheme + 0.0030965 sulfate + 0.0030965 Spermidine + 0.0030965 5,6,7,8-Tetrahydrofolate + 0.0030965 Thiamine diphosphate + 0.21107 L-threonine + 0.047202 L-tryptophan + 0.12068 L-tyrosine + 0.025011 Undecaprenyl diphosphate + 0.090832 UTP + 0.35223 L-valine + 0.0030965 Zinc → 0.025011 Peptidoglycan polymer (n-1 subunits) + 40 ADP + 0.0030965 apoprotein + Produced biomass + 0.0030965 Cobinamide + 0.0030965 5,6-Dimethylbenzimidazole + 40 H+ + 39.9969 phosphate + 0.48461 Diphosphate in the cytosol. bio1, no gene assigned.

Genes: B766_RS0102375, B766_RS0117470, B766_RS0116370, B766_RS0115735, B766_RS0113600, 1221270.3.2448_49.peg, 1221270.3.2449_49.peg